One carbon pool by folate in Lactococcus lactis subsp. cremoris (strain SK11)
Subsystem of Path2Models BMID000000141638, a genome-scale metabolic model of Lactococcus lactis subsp. cremoris (strain SK11). It holds 22 reactions and 10 genes.
The model assigns no subsystems; reactions are grouped by the KEGG pathway of their KEGG reaction, so a group may be only a fragment of its pathway. Arrows are two-way because the pipeline did not curate directions.

1. 5,10-Methylenetetrahydrofolate:dUMP C-methyltransferase (MNXR5095_i), EC 2.1.1.45
   (6R)-5,10-methylenetetrahydrofolate + dUMP <-> dTMP + dihydrofolate(2-)  (intracellular)
   Genes: LACR_1631

2. 5,6,7,8-tetrahydrofolate:NAD+ oxidoreductase (MNXR14705_i), EC 1.5.1.3
   H(+) + NADH(2-) + dihydrofolate(2-) <-> (6S)-5,6,7,8-tetrahydrofolate + NAD(+)  (intracellular)
   Genes: LACR_1270

3. dihydrofolate:NAD+ oxidoreductase (MNXR14999_i), EC 1.5.1.3
   H(+) + NADH(2-) + folate <-> dihydrofolate(2-) + NAD(+)  (intracellular)
   Genes: LACR_1270

4. 5,6,7,8-tetrahydrofolate:NADP+ oxidoreductase (MNXR1561_i), EC 1.5.1.3
   H(+) + dihydrofolate(2-) + NADPH <-> NADP(+) + (6S)-5,6,7,8-tetrahydrofolate  (intracellular)
   Genes: LACR_1270

5. dihydrofolate:NADP+ oxidoreductase (MNXR2269_i), EC 1.5.1.3
   H(+) + NADPH + folate <-> dihydrofolate(2-) + NADP(+)  (intracellular)
   Genes: LACR_1270

6. 5-methyltetrahydrofolate:NADP+ oxidoreductase (MNXR3645_i), EC 1.5.1.20, 1.7.99.5
   H(+) + (6R)-5,10-methylenetetrahydrofolate + NADPH <-> 5-methyltetrahydrofolate(2-) + NADP(+)  (intracellular)
   Genes: LACR_1367

7. 5-methyltetrahydrofolate:NAD+ oxidoreductase (MNXR3644_i), EC 1.5.1.20
   H(+) + NADH(2-) + (6R)-5,10-methylenetetrahydrofolate <-> 5-methyltetrahydrofolate(2-) + NAD(+)  (intracellular)
   Genes: LACR_1367

8. 5-Methyltetrahydrofolate:L-homocysteine S-methyltransferase (MNXR3495_i), EC 2.1.1.13, 2.1.1.14
   L-methionine zwitterion + (6S)-5,6,7,8-tetrahydrofolate <-> homocysteine zwitterion + 5-methyltetrahydrofolate(2-)  (intracellular)
   Genes: LACR_1368

9. 5-methyltetrahydrofolate:ferredoxin oxidoreductase (MNXR8683_i), EC 1.5.7.1
   2 H(+) + 2 reduced ferredoxin + (6R)-5,10-methylenetetrahydrofolate <-> 2 oxidized ferredoxin + 5-methyltetrahydrofolate(2-)  (intracellular)
   Genes: LACR_1367

10. 5,6,7,8-tetrahydrofolate:NAD+ oxidoreductase (MNXR14706_i), EC 1.5.1.3
   2 H(+) + 2 NADH(2-) + folate <-> (6S)-5,6,7,8-tetrahydrofolate + 2 NAD(+)  (intracellular)
   Genes: LACR_1270

11. 5,10-methylenetetrahydrofolate:NAD+ oxidoreductase (MNXR3643_i), EC 1.5.1.15, 1.5.1.5
   (6R)-5,10-methylenetetrahydrofolate + NAD(+) <-> NADH(2-) + (6R)-5,10-methenyltetrahydrofolate  (intracellular)
   Genes: LACR_0921

12. R04326 (MNXR15637_i), EC 2.1.2.2
   H2O + N(1)-(5-phospho-D-ribosyl)glycinamide(1-) + (6R)-5,10-methenyltetrahydrofolate <-> 2 H(+) + N(2)-formyl-N(1)-(5-phospho-D-ribosyl)glycinamide(2-) + (6S)-5,6,7,8-tetrahydrofolate  (intracellular)
   Genes: LACR_1610

13. 10-Formyltetrahydrofolate:5'-phosphoribosylglycinamide formyltransferase (MNXR2551_i), EC 2.1.2.2
   H(+) + N(2)-formyl-N(1)-(5-phospho-D-ribosyl)glycinamide(2-) + (6S)-5,6,7,8-tetrahydrofolate <-> 10-formyltetrahydrofolate(2-) + N(1)-(5-phospho-D-ribosyl)glycinamide(1-)  (intracellular)
   Genes: LACR_1610 or LACR_1007 or LACR_1605

14. 10-Formyltetrahydrofolate:5'-phosphoribosyl-5-amino-4-imidazolecarboxamide formyltransferase (MNXR588_i), EC 2.1.2.3
   10-formyltetrahydrofolate(2-) + 5-amino-1-(5-phospho-D-ribosyl)imidazole-4-carboxamide(2-) <-> 5-formamido-1-(5-phospho-D-ribosyl)imidazole-4-carboxamide(2-) + (6S)-5,6,7,8-tetrahydrofolate  (intracellular)
   Genes: LACR_1605 or LACR_1007 or LACR_1610

15. 5,10-Methylenetetrahydrofolate:glycine hydroxymethyltransferase (MNXR2619_i), EC 2.1.2.1
   (6R)-5,10-methylenetetrahydrofolate + H2O + glycine <-> L-serine + (6S)-5,6,7,8-tetrahydrofolate  (intracellular)
   Genes: LACR_0617

16. 10-Formyltetrahydrofolate:L-methionyl-tRNA N-formyltransferase (MNXR55425_i), EC 2.1.2.9
   (6S)-5,6,7,8-tetrahydrofolate + N-formylmethionyl-tRNA(fMet) <-> 10-formyltetrahydrofolate(2-) + Met-tRNA(Met)  (intracellular)
   Genes: LACR_2150

17. 5,10-Methenyltetrahydrofolate 5-hydrolase (decyclizing) (MNXR3641_i), EC 3.5.4.9, 6.3.4.3
   H2O + (6R)-5,10-methenyltetrahydrofolate <-> H(+) + 10-formyltetrahydrofolate(2-)  (intracellular)
   Genes: LACR_0921

18. Formate:tetrahydrofolate ligase (ADP-forming) (MNXR2319_i), EC 3.5.4.9, 6.3.4.3
   ATP + formate + (6S)-5,6,7,8-tetrahydrofolate <-> 10-formyltetrahydrofolate(2-) + ADP + phosphate  (intracellular)
   Genes: LACR_1007 or LACR_1605 or LACR_1610

19. 5,6,7,8-tetrahydrofolate:NADP+ oxidoreductase (MNXR14707_i), EC 1.5.1.3
   2 H(+) + 2 NADPH + folate <-> 2 NADP(+) + (6S)-5,6,7,8-tetrahydrofolate  (intracellular)
   Genes: LACR_1270

20. 5,10-methylenetetrahydrofolate:NADP+ oxidoreductase (MNXR3642_i), EC 1.5.1.5
   (6R)-5,10-methylenetetrahydrofolate + NADP(+) <-> (6R)-5,10-methenyltetrahydrofolate + NADPH  (intracellular)
   Genes: LACR_0921

21. 5,10-Methylenetetrahydrofolate:D-alanine 2-hydroxymethyltransferase (MNXR14750_i), EC 2.1.2.7
   D-alanine zwitterion + (6R)-5,10-methylenetetrahydrofolate + H2O <-> 2-methylserine zwitterion + (6S)-5,6,7,8-tetrahydrofolate  (intracellular)
   Genes: LACR_0617

22. S-aminomethyldihydrolipoylprotein:(6S)-tetrahydrofolate aminomethyltransferase (ammonia-forming) (MNXR55550_i), EC 2.1.2.10
   NH4(+) + dihydrolipoylprotein + (6R)-5,10-methylenetetrahydrofolate <-> (6S)-5,6,7,8-tetrahydrofolate + S(8)-aminomethyldihydrolipoylprotein  (intracellular)
   Genes: LACR_0617

Genes: LACR_1610, LACR_1007, LACR_1605, LACR_1631, LACR_0617, LACR_1270, LACR_1367, LACR_0921, LACR_2150, LACR_1368